Riboflavin metabolism in an organism or community that the file does not name
Subsystem of iJM658 (AndrasHartmann/OptPipe), a genome-scale metabolic model of an organism or community that the file does not name. It holds 9 reactions.
The model file names no subsystems; reactions are grouped by the subsystem or pathway that their identifiers have in BiGG, VMH, KEGG or MetaCyc, so a group may be only a fragment of its pathway.

reaction | equation | compartment | EC | gene rule | PMID
R00425: Riboflavin biosynthesis protein ribBA | 3 H2O + GTP -> 2 H+ + Diphosphate + Formate + 2,5-Diamino-6-(5-phospho-D-ribosylamino)pyrimidin-4(3H)-one | cytoplasm | - | - | -
R03459: diaminohydroxyphosphoribosylaminopyrimidine deaminase (ribD) | H2O + H+ + 2,5-Diamino-6-(5-phospho-D-ribosylamino)pyrimidin-4(3H)-one -> Ammonia + 5-Amino-6-(5'-phosphoribosylamino)uracil | cytoplasm | - | - | -
R03458: 5-amino-6-(5-phosphoribosylamino)uracil reductase (ribD) | H+ + NADPH + 5-Amino-6-(5'-phosphoribosylamino)uracil -> NADP+ + 5-Amino-6-(5'-phosphoribitylamino)uracil | cytoplasm | - | - | -
R07280: 5-amino-6-(5-phosphoribitylamino)uracil phosphatase | H2O + 5-Amino-6-(5'-phosphoribitylamino)uracil -> Orthophosphate + 4-(1-D-Ribitylamino)-5-amino-2,6-dihydroxypyrimidine | cytoplasm | - | - | -
R04457: 6,7-dimethyl-8-ribityllumazine synthase (ribH) | 4-(1-D-Ribitylamino)-5-amino-2,6-dihydroxypyrimidine + 3,4-Dihydroxy-2-butanone 4-phosphate -> 2 H2O + H+ + Orthophosphate + 6,7-Dimethyl-8-(D-ribityl)lumazine | cytoplasm | - | - | -
R00066: riboflavin synthase (ribE) | 2 H+ + 2 6,7-Dimethyl-8-(D-ribityl)lumazine -> 4-(1-D-Ribitylamino)-5-amino-2,6-dihydroxypyrimidine + Riboflavin | cytoplasm | - | - | -
R00549: riboflavin kinase / FMN adenylyltransferase (ribF) | ATP + Riboflavin -> ADP + H+ + FMN | cytoplasm | - | - | -
R00161: riboflavin kinase / FMN adenylyltransferase (ribF) | ATP + H+ + FMN -> FAD + Diphosphate | cytoplasm | - | - | -
R07281: 3,4-dihydroxy 2-butanone 4-phosphate synthase (ribBA) | D-Ribulose 5-phosphate -> H+ + Formate + 3,4-Dihydroxy-2-butanone 4-phosphate | cytoplasm | - | - | -